552398.0 (lanl/friendlyNets): genome-scale metabolic model of Ruminococcaceae bacterium D16
File 552398.0.xml in the GitHub repository lanl/friendlyNets.

The model has 943 reactions, 926 metabolites and 625 genes. Metabolites by compartment: cytosol 851, extracellular space 75.
The model file names no subsystems; reactions are grouped by the subsystem or pathway that their identifiers have in BiGG, VMH, KEGG or MetaCyc, so a group may be only a fragment of its pathway.

Subsystems (reactions, genes):
- Reactions with no subsystem: 213, 191
- Transport: 93, 102
- Exchange and demand reactions: 78, 0
- Purine metabolism: 57, 33
- Pyrimidine metabolism: 52, 35
- Porphyrin and chlorophyll metabolism: 26, 17
- Fatty acid biosynthesis: 23, 10
- Arginine and proline metabolism: 20, 18
- Phenylalanine, tyrosine and tryptophan biosynthesis: 18, 12
- Glycine, serine and threonine metabolism: 16, 15
- Pantothenate and CoA biosynthesis: 15, 6
- Histidine metabolism: 15, 16
- Lysine biosynthesis: 14, 9
- Cysteine and methionine metabolism: 13, 20
- Alanine, aspartate and glutamate metabolism: 13, 25
- Galactose metabolism: 13, 12
- Glycolysis / Gluconeogenesis: 12, 19
- Amino sugar and nucleotide sugar metabolism: 12, 11
- Nicotinate and nicotinamide metabolism: 11, 7
- Terpenoid backbone biosynthesis: 11, 7
- Ubiquinone and other terpenoid-quinone biosynthesis: 11, 7
- One carbon pool by folate: 10, 13
- Valine, leucine and isoleucine biosynthesis: 10, 10
- Riboflavin metabolism: 9, 5
- Pentose phosphate pathway: 9, 10
- Peptidoglycan biosynthesis: 7, 5
- Citrate cycle (TCA cycle): 6, 8
- Fatty acid elongation: 6, 1
- Starch and sucrose metabolism: 6, 9
- Pyruvate metabolism: 6, 7
- biotin biosynthesis I: 6, 4
- Glycerophospholipid metabolism: 5, 2
- Biotin metabolism: 5, 4
- Thiamine metabolism: 5, 4
- Vitamin B6 metabolism: 5, 3
- Glyoxylate and dicarboxylate metabolism: 4, 8
- Methane metabolism: 4, 5
- Streptomycin biosynthesis: 4, 5
- Carbon fixation in photosynthetic organisms: 4, 4
- Valine, leucine and isoleucine degradation: 4, 2
- Propanoate metabolism: 4, 4
- D-Alanine metabolism: 3, 7
- Nitrogen metabolism: 3, 2
- Fructose and mannose metabolism: 3, 3
- D-Glutamine and D-glutamate metabolism: 3, 3
- Folate biosynthesis: 3, 2
- Glycerolipid metabolism: 3, 5
- superpathway of chorismate metabolism: 3, 0
- Synthesis and degradation of ketone bodies: 3, 0
- ubiquinol-8 biosynthesis (eukaryotic): 3, 0
- glycine biosynthesis II: 3, 0
- L-methionine biosynthesis I: 3, 0
- mevalonate pathway III (archaea): 3, 0
- Benzoate degradation: 2, 3
- Lysine degradation: 2, 1
- Pentose and glucuronate interconversions: 2, 3
- Taurine and hypotaurine metabolism: 2, 2
- Inositol phosphate metabolism: 2, 1
- Butanoate metabolism: 2, 3
- Glutathione metabolism: 2, 4
- adenosylcobalamin biosynthesis II (aerobic): 2, 2
- long-chain fatty acid activation: 2, 2
- beta-Alanine metabolism: 2, 1
- 2-aminoethylphosphonate degradation III: 2, 0
- (aminomethyl)phosphonate degradation: 1, 1
- Fatty Acid Degradation: 1, 1
- poly(ribitol phosphate) wall teichoic acid biosynthesis I (B. subtilis): 1, 1
- Cyanoamino acid metabolism: 1, 2
- L-lysine biosynthesis I: 1, 1
- citrate lyase activation: 1, 1
- rubber biosynthesis: 1, 1
- glycerol degradation V: 1, 1
- ATP biosynthesis: 1, 4
- Tyrosine metabolism: 1, 1
- aerobic respiration I (cytochrome c): 1, 2
- ophiobolin F biosynthesis: 1, 1
- Sulfur metabolism: 1, 1
- Selenocompound metabolism: 1, 1
- Aminobenzoate degradation: 1, 1
- Lipopolysaccharide biosynthesis: 1, 3
- 9-decynoate biosynthesis: 1, 3
- sedoheptulose bisphosphate bypass: 1, 3
- Phenylalanine metabolism: 1, 7
- base-degraded thiamine salvage: 1, 1
- cytidylyl molybdenum cofactor biosynthesis: 1, 1
- biotin biosynthesis II: 1, 1
- S-methyl-5'-thioadenosine degradation III: 1, 2
- methylerythritol phosphate pathway I: 1, 1
- glycogen degradation I: 1, 1
- Tryptophan metabolism: 1, 0
- L-lysine degradation VII: 1, 0
- enterobacterial common antigen biosynthesis: 1, 0
- trehalose biosynthesis I: 1, 0
- pyridoxal 5'-phosphate biosynthesis II: 1, 0

Biomass reaction biomass: 0.00719528 Mn2+ + 0.00309563 glycerol teichoic acid (n=45), linked, unsubstituted + 0.0251172 Phosphatidylglycerol dioctadecanoyl + 0.00309563 Stearoyllipoteichoic acid (n=24), linked, unsubstituted + 0.00309563 Stearoyllipoteichoic acid (n=24), linked, glucose substituted + 0.0251172 phosphatidylethanolamine dioctadecanoyl + 0.00719528 Heme + 0.0251172 Stearoylcardiolipin (B. subtilis) + 0.00309563 Stearoyllipoteichoic acid (n=24), linked, N-acetyl-D-glucosamine + 0.00309563 glycerol teichoic acid (n=45), linked, D-ala substituted + 0.00309563 tcam + 0.00719528 Ca2+ + 0.00719528 Zn2+ + 0.00309563 Stearoyllipoteichoic acid (n=24), linked, D-alanine substituted + 0.00719528 Cl- + 0.00309563 glycerol teichoic acid (n=45), linked, glucose substituted + 0.0116907 dGTP + 0.00719528 S-Adenosyl-L-methionine + 0.409331 Glycine + 0.176189 L-Phenylalanine + RNA transcription + Protein biosynthesis + 0.00719528 Siroheme + 0.161028 L-Proline + 0.00719528 Calomide + 0.00719528 Tetrahydrofolate + 0.00719528 FAD + 0.0544956 L-Tryptophan + 0.0151845 TTP + 0.0424026 GTP + 0.11104 L-Tyrosine + 0.186842 L-Threonine + 0.267561 L-Alanine + 0.00719528 Sulfate + 0.0261242 CTP + 0.261005 L-Glutamine + 41.2914 ATP + 0.00719528 NADP + 0.056954 L-Cysteine + 0.00719528 Fe2+ + 0.00719528 BIOT + 0.193398 L-Arginine + 0.00719528 Putrescine + 0.34746 L-Leucine + 0.00719528 UDP-N-acetylglucosamine + 0.00719528 CoA + 0.00719528 ACP + 0.00719528 Spermidine + 0.148326 L-Aspartate + 0.00719528 TPP + 0.00719528 Mg + 0.00309563 Bactoprenyl diphosphate + 0.00719528 NAD + DNA replication + 0.261005 L-Glutamate + 0.00309563 Peptidoglycan polymer (n subunits) + 0.0151845 dATP + 0.00719528 FMN + 0.00719528 K+ + 0.216753 L-Serine + 0.00719528 GSH + 0.00719528 Menaquinone 8 + 0.307716 L-Valine + 0.148326 L-Asparagine + 41.257 H+ + 0.0819482 L-Histidine + 0.113498 L-Methionine + 0.0116907 dCTP + 0.00719528 Riboflavin + 0.270429 L-Isoleucine + 0.0282247 UTP + 0.00719528 5-Methyltetrahydrofolate + 0.00719528 fe3 + 0.323695 L-Lysine + 0.00719528 10-Formyltetrahydrofolate + 0.00719528 Ubiquinone-8 + 0.00719528 Co2+ + 0.00719528 Cu2+ + 0.00719528 Pyridoxal phosphate + 0.00719528 2-Demethylmenaquinone 8 => 0.00719528 apo-ACP + 0.00719528 Dimethylbenzimidazole + Biomass + 0.00719528 Cobinamide + 41.2498 Phosphate + 41.257 ADP + 0.0123825 Peptidoglycan polymer (n-1 subunits) + 45.354 H2O + 0.184897 PPi